One subsystem of Methanosarcina barkeri str. Fusaro (matthiaskoenig/cy3sbml), a genome-scale metabolic model of Methanosarcina barkeri str. Fusaro: 5 reactions.
The model file names no subsystems; reactions are grouped by the subsystem or pathway that their identifiers have in BiGG, VMH, KEGG or MetaCyc, so a group may be only a fragment of its pathway.

reaction | equation | compartment | EC | gene rule | PMID
ribose-5-phosphate isomerase | alpha-D-Ribose 5-phosphate <=> D-Ribulose 5-phosphate | cytosol | 5.3.1.6 | - | -
ribulose 5-phosphate 3-epimerase | D-Ribulose 5-phosphate <=> D-Xylulose 5-phosphate | cytosol | 5.1.3.1 | - | -
transketolase | alpha-D-Ribose 5-phosphate + D-Xylulose 5-phosphate <=> Sedoheptulose 7-phosphate + Glyceraldehyde 3-phosphate | cytosol | 2.2.1.1 | - | -
transaldolase | Sedoheptulose 7-phosphate + Glyceraldehyde 3-phosphate <=> D-Erythrose 4-phosphate + D-Fructose 6-phosphate | cytosol | 2.2.1.2 | - | -
transketolase | D-Erythrose 4-phosphate + D-Xylulose 5-phosphate <=> D-Fructose 6-phosphate + Glyceraldehyde 3-phosphate | cytosol | 2.2.1.1 | - | -

Subsystem: Pentose phosphate pathway